GCA_001729785.1 (dienerlab/2026_strain_course): TCA cycle VI (Helicobacter)
Organism: an organism or community that the file does not name
27 reactions and 16 genes.

1. (S)-Malate:oxygen oxidoreductase, EC 1.1.5.4
   O2 + L-Malate → H2O2 + Oxaloacetate  (cytosol)
   Genes: CP017183_1_2917
   KEGG R00360; MetaNetX MNXR101715

2. acetyl-CoA:oxaloacetate C-acetyltransferase (thioester-hydrolysing), EC 2.3.3.3, 2.3.3.16, 2.3.3.1
   H2O + Acetyl-CoA + Oxaloacetate → H+ + CoA + Citrate  (cytosol)
   Genes: CP017183_1_1233
   KEGG R00351; MetaNetX MNXR96920

3. citrate hydroxymutase, EC 4.2.1.3
   Citrate ⇌ Isocitrate  (cytosol)
   Genes: CP017183_1_2385 or CP017183_1_733
   KEGG R01324; MetaNetX MNXR95384

4. Isocitrate:NADP+ oxidoreductase (decarboxylating), EC 1.1.1.42
   NADP + Isocitrate → CO2 + NADPH + 2-Oxoglutarate  (cytosol)
   Genes: CP017183_1_1629
   KEGG R00267; MetaNetX MNXR100781

5. Isocitrate:NADP+ oxidoreductase (decarboxylating), EC 1.1.1.42
   NADP + Isocitrate ⇌ H+ + NADPH + Oxalosuccinate  (cytosol)
   Genes: CP017183_1_1629
   KEGG R01899; MetaNetX MNXR105340

6. oxalosuccinate carboxy-lyase (2-oxoglutarate-forming), EC 1.1.1.42
   H+ + Oxalosuccinate → CO2 + 2-Oxoglutarate  (cytosol)
   Genes: CP017183_1_1629
   KEGG R00268; MetaNetX MNXR105305

7. Isocitrate:NADP+ oxidoreductase, EC 1.1.1.42
   NADP + D-threo-Isocitric acid ⇌ H+ + NADPH + Oxalosuccinate  (cytosol)
   Genes: CP017183_1_1629

8. Isocitrate:NADP+ oxidoreductase, EC 1.1.1.42
   NADP + D-erythro-Isocitric acid ⇌ H+ + NADPH + Oxalosuccinate  (cytosol)
   Genes: CP017183_1_1629

9. isocitrate hydro-lyase (cis-aconitate-forming), EC 4.2.1.3
   Isocitrate ⇌ H2O + cis-Aconitate  (cytosol)
   Genes: CP017183_1_2385 or CP017183_1_733
   KEGG R01900; MetaNetX MNXR95387

10. citrate hydro-lyase (cis-aconitate-forming), EC 4.2.1.3
   Citrate ⇌ H2O + cis-Aconitate  (cytosol)
   Genes: CP017183_1_2385 or CP017183_1_733
   KEGG R01325; MetaNetX MNXR95386

11. isocitrate hydro-lyase (cis-aconitate-forming), EC 4.2.1.3
   D-threo-Isocitric acid ⇌ H2O + cis-Aconitate  (cytosol)
   Genes: CP017183_1_2385 or CP017183_1_733

12. isocitrate hydro-lyase (cis-aconitate-forming), EC 4.2.1.3
   D-erythro-Isocitric acid ⇌ H2O + cis-Aconitate  (cytosol)
   Genes: CP017183_1_2385 or CP017183_1_733

13. citrate hydroxymutase, EC 4.2.1.3
   Citrate ⇌ D-threo-Isocitric acid  (cytosol)
   Genes: CP017183_1_2385 or CP017183_1_733

14. Isocitrate:NADP+ oxidoreductase (decarboxylating), EC 1.1.1.42
   NADP + D-threo-Isocitric acid → CO2 + NADPH + 2-Oxoglutarate  (cytosol)
   Genes: CP017183_1_1629

15. citrate hydroxymutase, EC 4.2.1.3
   Citrate ⇌ D-erythro-Isocitric acid  (cytosol)
   Genes: CP017183_1_2385 or CP017183_1_733

16. Isocitrate:NADP+ oxidoreductase (decarboxylating), EC 1.1.1.42
   NADP + D-erythro-Isocitric acid → CO2 + NADPH + 2-Oxoglutarate  (cytosol)
   Genes: CP017183_1_1629

17. (S)-malate hydro-lyase (fumarate-forming), EC 4.2.1.2
   L-Malate ⇌ H2O + Fumarate  (cytosol)
   Genes: CP017183_1_1931 or CP017183_1_1932 or CP017183_1_2730 or CP017183_1_3565 or CP017183_1_362
   KEGG R01082; MetaNetX MNXR99705

18. fumarate reductase, EC 1.3.5.1
   Fumarate + Menaquinol 8 → Succinate + Menaquinone 8  (cytosol)
   Genes: (CP017183_1_1236 or CP017183_1_3208 or CP017183_1_382 or CP017183_1_383) and CP017183_1_380 and CP017183_1_381

19. fumarate reductase complex (i.e. FRD, involved in anaerobic respiration, repressed in aerobic respiration), EC 1.3.5.1
   Succinate + Ubiquinone-8 → Fumarate + Ubiquinol-8  (cytosol)
   Genes: (CP017183_1_1236 or CP017183_1_3208 or CP017183_1_382 or CP017183_1_383) and CP017183_1_380 and CP017183_1_381

20. fumarate reductase, EC 1.3.5.1
   Fumarate + 2-Demethylmenaquinol 8 → Succinate + 2-Demethylmenaquinone 8  (cytosol)
   Genes: (CP017183_1_1236 or CP017183_1_3208 or CP017183_1_382 or CP017183_1_383) and CP017183_1_380 and CP017183_1_381

21. Succinic dehydrogenase, EC 1.3.5.1
   Succinate + Ubiquinone-6 → Fumarate + Ubiquinol-6  (cytosol)
   Genes: (CP017183_1_1236 or CP017183_1_3208 or CP017183_1_382 or CP017183_1_383) and CP017183_1_380 and CP017183_1_381

22. fumarate reductase, EC 1.3.5.1
   Fumarate + Menaquinol6 → Succinate + Menaquinone6  (cytosol)
   Genes: (CP017183_1_1236 or CP017183_1_3208 or CP017183_1_382 or CP017183_1_383) and CP017183_1_380 and CP017183_1_381

23. succinate dehydrogenase (menaquinol 7:0 proton), EC 1.3.5.1
   Fumarate [cytosol] + mql7 [extracellular space] ⇌ Succinate [cytosol] + Menaquinone 7 [extracellular space]
   Genes: (CP017183_1_1236 or CP017183_1_3208 or CP017183_1_382 or CP017183_1_383) and CP017183_1_380 and CP017183_1_381

24. MDH4, EC 1.1.5.4
   L-Malate + Menaquinone6 → Oxaloacetate + Menaquinol6  (cytosol)
   Genes: CP017183_1_2917

25. succinate dehydrogenase (methylmenaquinol 7: 0proton), EC 1.3.5.1
   Fumarate [cytosol] + methymenaquinol 7 [extracellular space] → Succinate [cytosol] + methylmenaquinone 7 [extracellular space]
   Genes: (CP017183_1_1236 or CP017183_1_3208 or CP017183_1_382 or CP017183_1_383) and CP017183_1_380 and CP017183_1_381

26. Malate dehydrogenase (menaquinone 8 as acceptor), EC 1.1.5.4
   L-Malate + Menaquinone 8 → Oxaloacetate + Menaquinol 8  (cytosol)
   Genes: CP017183_1_2917

27. FAD-dependent malate dehydrogenase, EC 1.1.5.4
   L-Malate + Ubiquinone-8 → Oxaloacetate + Ubiquinol-8  (cytosol)
   Genes: CP017183_1_2917